# Citrate cycle (TCA cycle) - Campylobacter lari CCUG 22395
KEGG pathway clq00020
Organism: Campylobacter lari CCUG 22395 (Prokaryotes > Bacteria > Campylobacterota > Campylobacter)
Genes are placed on KEGG's reference pathway by orthology. The organism may not use every step.
Class: Metabolism > Carbohydrate metabolism

The citrate cycle (TCA cycle, Krebs cycle) is an important aerobic pathway for the final steps of the oxidation of carbohydrates and fatty acids. The cycle starts with acetyl-CoA, the activated form of acetate, derived from glycolysis and pyruvate oxidation for carbohydrates and from beta oxidation of fatty acids. The two-carbon acetyl group in acetyl-CoA is transferred to the four-carbon compound of oxaloacetate to form the six-carbon compound of citrate. In a series of reactions two carbons in citrate are oxidized to CO2 and the reaction pathway supplies NADH for use in the oxidative phosphorylation and other metabolic processes. The pathway also supplies important precursor metabolites including 2-oxoglutarate. At the end of the cycle the remaining four-carbon part is transformed back to oxaloacetate. According to the genome sequence data, many organisms seem to lack genes for the full cycle, but contain genes for specific segments.

Citrate cycle, second carbon oxidation, 2-oxoglutarate => oxaloacetate (module M00011, partly present):
1. 2-Oxoglutarate + Enzyme N6-(lipoyl)lysine => [Dihydrolipoyllysine-residue succinyltransferase] S-succinyldihydrolipoyllysine. Reaction R00621 then R03316 or R01700. No gene is listed for this step.
2. [Dihydrolipoyllysine-residue succinyltransferase] S-succinyldihydrolipoyllysine <=> Succinyl-CoA + Enzyme N6-(dihydrolipoyl)lysine. Reaction R02570. No gene is listed for this step.
3. Enzyme N6-(dihydrolipoyl)lysine <=> Enzyme N6-(lipoyl)lysine. Reaction R07618. No gene is listed for this step.
- Alternative to steps 1-2: 2-Oxoglutarate <=> Succinyl-CoA. 2 Reduced ferredoxin + Succinyl-CoA + CO2 + 2 H+ <=> 2 Oxidized ferredoxin + 2-Oxoglutarate + CoA (R01197, EC 1.2.7.11, 1.2.7.3). Catalysed by 2-oxoglutarate/2-oxoacid ferredoxin oxidoreductase subunit alpha: oorA (UPTC4110_0835); 2-oxoglutarate/2-oxoacid ferredoxin oxidoreductase subunit beta: oorB (UPTC4110_0834); 2-oxoglutarate ferredoxin oxidoreductase subunit delta: oorD (UPTC4110_0836); 2-oxoglutarate ferredoxin oxidoreductase subunit gamma: oorC (UPTC4110_0833).
4. Succinyl-CoA <=> Succinate. Reaction R00405 or R00432 or R00727 or R10343. No gene is listed for this step.
5. Succinate <=> Fumarate. Quinone + Succinate <=> Hydroquinone + Fumarate (R02164, EC 1.3.5.1). Catalysed by succinate dehydrogenase flavoprotein subunit: frdA (UPTC4110_0329); succinate dehydrogenase iron-sulfur subunit: frdB (UPTC4110_0330); succinate dehydrogenase subunit C: frdC (UPTC4110_0328).
6. Fumarate <=> (S)-Malate. (S)-Malate <=> Fumarate + H2O (R01082, EC 4.2.1.2). Catalysed by fumarate hydratase, class II: fumC (UPTC4110_0420).
7. (S)-Malate => Oxaloacetate. (S)-Malate + NAD+ <=> Oxaloacetate + NADH + H+ (R00342, EC 1.1.1.37). Catalysed by malate dehydrogenase: mdh (UPTC4110_0837). Alternatively: (S)-Malate + Quinone <=> Oxaloacetate + Hydroquinone (R00361, EC 1.1.5.4). Catalysed by malate dehydrogenase (quinone): mqo (UPTC4110_0483).

Further reactions:
- Pyruvate <=> Acetyl-CoA. 2 Reduced ferredoxin + Acetyl-CoA + CO2 + 2 H+ <=> 2 Oxidized ferredoxin + Pyruvate + CoA (R01196, EC 1.2.7.1, 1.2.7.11). Catalysed by 2-oxoglutarate/2-oxoacid ferredoxin oxidoreductase subunit alpha: oorA; 2-oxoglutarate/2-oxoacid ferredoxin oxidoreductase subunit beta: oorB; pyruvate-ferredoxin/flavodoxin oxidoreductase: por (UPTC4110_0383).
- Oxaloacetate => Phosphoenolpyruvate. ATP + Oxaloacetate <=> ADP + Phosphoenolpyruvate + CO2 (R00341, EC 4.1.1.49). Catalysed by phosphoenolpyruvate carboxykinase (ATP): pckA (UPTC4110_1183).
- Pyruvate => Oxaloacetate. ATP + Pyruvate + HCO3- <=> ADP + Orthophosphate + Oxaloacetate (R00344, EC 6.4.1.1). Catalysed by pyruvate carboxylase subunit A: pycA (UPTC4110_0596); pyruvate carboxylase subunit B: pycB (UPTC4110_1184).

Compounds on the reference map, across all species:
Pyruvate; Acetyl-CoA; 2-Oxoglutarate; Oxaloacetate; Succinate; Thiamin diphosphate; Phosphoenolpyruvate; Succinyl-CoA; Fumarate; (S)-Malate; Citrate; Isocitrate; cis-Aconitate; 2-(alpha-Hydroxyethyl)thiamine diphosphate; Oxalosuccinate; 3-Carboxy-1-hydroxypropyl-ThPP; Enzyme N6-(lipoyl)lysine; Enzyme N6-(dihydrolipoyl)lysine; [Dihydrolipoyllysine-residue succinyltransferase] S-succinyldihydrolipoyllysine; [Dihydrolipoyllysine-residue acetyltransferase] S-acetyldihydrolipoyllysine

Modules complete in this genome:
- Gluconeogenesis, oxaloacetate => fructose-6P (M00003)
- Pyruvate oxidation, pyruvate => acetyl-CoA (M00307)

Related pathways:
- Glycolysis / Gluconeogenesis; Fatty acid biosynthesis; Oxidative phosphorylation; Arginine biosynthesis; Alanine, aspartate and glutamate metabolism; Valine, leucine and isoleucine degradation; Tyrosine metabolism; D-Amino acid metabolism; Glyoxylate and dicarboxylate metabolism
